# Cardiolipin Biosynthesis CL(20:4(5Z,8Z,11Z,14Z)/20:3(11Z,14Z,17Z)/20:4(5Z,8Z,11Z,14Z)/20:5(5Z,8Z,11Z,14Z,17Z)) (SMP0248893)

Organism: Homo sapiens
Category: Metabolite Pathway / Metabolic

## Description
Cardiolipin (CL) is an important component of the inner mitochondrial membrane where it constitutes about 20% of the total lipid composition. It is essential for the optimal function of numerous enzymes that are involved in mitochondrial energy metabolism (Wikipedia). Cardiolipin biosynthesis occurs mainly in the mitochondria, but there also exists an alternative synthesis route for CDP-diacylglycerol that takes place in the endoplasmic reticulum. This second route may supplement this pathway. All membrane-localized enzymes are coloured dark green in the image. First, dihydroxyacetone phosphate (or glycerone phosphate) from glycolysis is used by the cytosolic enzyme glycerol-3-phosphate dehydrogenase [NAD(+)] to synthesize sn-glycerol 3-phosphate. Second, the mitochondrial outer membrane enzyme glycerol-3-phosphate acyltransferase esterifies an acyl-group to the sn-1 position of sn-glycerol 3-phosphate to form 1-acyl-sn-glycerol 3-phosphate (lysophosphatidic acid or LPA). Third, the enzyme 1-acyl-sn-glycerol-3-phosphate acyltransferase converts LPA into phosphatidic acid (PA or 1,2-diacyl-sn-glycerol 3-phosphate) by esterifying an acyl-group to the sn-2 position of the glycerol backbone. PA is then transferred to the inner mitochondrial membrane to continue cardiolipin synthesis. Fourth, magnesium-dependent phosphatidate cytidylyltransferase catalyzes the conversion of PA into CDP-diacylglycerol. Fifth, CDP-diacylglycerol--glycerol-3-phosphate 3-phosphatidyltransferase synthesizes phosphatidylglycerophosphate (PGP). Sixth, phosphatidylglycerophosphatase and protein-tyrosine phosphatase dephosphorylates PGP to form phosphatidylglycerol (PG). Last, cardiolipin synthase catalyzes the synthesis of cardiolipin by transferring a phosphatidyl group from a second CDP-diacylglycerol to PG. It requires a divalent metal cation cofactor.

## Reactions among these elements
1. Dihydroxyacetone phosphate + NADH => Glycerol 3-phosphate + NAD; enzyme: Glycerol-3-phosphate dehydrogenase [NAD(+)], cytoplasmic (GPD1)
2. Arachidonyl-CoA + Glycerol 3-phosphate => Coenzyme A + LysoPA(20:4(5Z,8Z,11Z,14Z)/0:0); enzyme: Glycerol-3-phosphate acyltransferase (GPAM)

## Proteins
Glycerol-3-phosphate dehydrogenase [NAD(+)], cytoplasmic (GPD1, P21695); 1-Acyl-sn-glycerol-3-phosphate acyltransferase epsilon (AGPAT5, Q9NUQ2); Phosphatidate cytidylyltransferase 2 (CDS2, O95674); CDP-diacylglycerol--glycerol-3-phosphate 3-phosphatidyltransferase, mitochondrial (PGS1, Q32NB8); Phosphatidylglycerophosphatase and protein-tyrosine phosphatase 1 (PTPMT1, Q8WUK0); Cardiolipin synthase (CRLS1, Q9UJA2); Glycerol-3-phosphate acyltransferase

## Genes in the diagram
GPAM

## Metabolites
Arachidonyl-CoA; CDP-DG(20:4(5Z,8Z,11Z,14Z)/20:5(5Z,8Z,11Z,14Z,17Z)); Coenzyme A; Cytidine monophosphate; Cytidine triphosphate; Dihydroxyacetone phosphate; Eicosatrienoyl-CoA; Glycerol 3-phosphate; Hydrogen Ion; LysoPA(20:4(5Z,8Z,11Z,14Z)/0:0); NAD; NADH; PG(16:0/16:0); Phosphate; Pyrophosphate; Water

## References
PMID 16678169, PMID 21173190, PMID 22409430, PMID 18238778, PMID 16460752, PMID 24549054, PMID 7772607, PMID 14702039, PMID 17974005